One subsystem of Thermincola_ferriacetica (FreilichLab/Supplementary_methanogenesis), a genome-scale metabolic model of Thermincola carboxydiphila: 4 reactions and 6 genes.
The model file names no subsystems; reactions are grouped by the subsystem or pathway that their identifiers have in BiGG, VMH, KEGG or MetaCyc, so a group may be only a fragment of its pathway.

1. D-Fructose 1-phosphate D-glyceraldehyde-3-phosphate-lyase, EC 4.1.2.13
   D-fructose-1-phosphate <-> D-Glyceraldehyde + Glycerone-phosphate  (cytosol_0)
   Genes: fig_6666666_907786_peg_1709

2. D-Mannose 6-phosphate 1,6-phosphomutase, EC 5.4.2.8
   D-mannose-6-phosphate <-> D-Mannose1-phosphate  (cytosol_0)
   Genes: fig_6666666_907786_peg_2651 or fig_6666666_907786_peg_713 or fig_6666666_907786_peg_1253 or fig_6666666_907786_peg_3046

3. GTP:alpha-D-mannose-1-phosphate guanylyltransferase, EC 2.7.7.13
   D-Mannose1-phosphate + GTP <-> GDP-mannose + PPi  (cytosol_0)
   Genes: fig_6666666_907786_peg_1276 or fig_6666666_907786_peg_1253 or fig_6666666_907786_peg_713 or fig_6666666_907786_peg_3046

4. Reaction Added from: gene association: original name:D-Fructose 2-phosphate phosphatase added from:Thermincola_SEED_model, EC 3.1.3.-
   beta-D-Fructose 2-phosphate + H2O -> D-Fructose + H+ + Phosphate  (cytosol_0)

Genes: fig_6666666_907786_peg_1709, fig_6666666_907786_peg_2651, fig_6666666_907786_peg_713, fig_6666666_907786_peg_1253, fig_6666666_907786_peg_3046, fig_6666666_907786_peg_1276

Subsystem: Fructose and mannose metabolism